Path2Models BMID000000141502: Pyruvate metabolism
Organism: Escherichia coli O139:H28 (strain E24377A / ETEC)
42 reactions and 90 genes.
The model assigns no subsystems; reactions are grouped by the KEGG pathway of their KEGG reaction, so a group may be only a fragment of its pathway. Arrows are two-way because the pipeline did not curate directions.

reaction | equation | compartment | EC | gene rule | PMID
MNXR341_i: Acetyl-CoA:acetyl-CoA C-acetyltransferase | CoA + acetoacetyl-CoA(4-) ⇌ 2 acetyl-CoA(4-) | intracellular | 2.3.1.16, 2.3.1.9 | EcE24377A_1668 or EcE24377A_3166 | -
MNXR15075_i: acetyl-CoA:enzyme N6-(dihydrolipoyl)lysine S-acetyltransferase | dihydrolipoylprotein + acetyl-CoA(4-) ⇌ CoA + [Dihydrolipoyllysine-residue acetyltransferase] S-acetyldihydrolipoyllysine | intracellular | 2.3.1.12 | EcE24377A_0117 or EcE24377A_0116 or EcE24377A_0118 | -
MNXR59470_i: R03270 | H(+) + [Dihydrolipoyllysine-residue acetyltransferase] S-acetyldihydrolipoyllysine + Thiamine diphosphate ⇌ 2-Hydroxyethyl-ThPP + Enzyme N6-(lipoyl)lysine | intracellular | 1.2.4.1 | EcE24377A_0116 or EcE24377A_0117 or EcE24377A_0118 | -
MNXR59103_i: pyruvate:thiamin diphosphate acetaldehydetransferase (decarboxylating) | H(+) + H(+) + pyruvate + Thiamine diphosphate ⇌ CO(2) + 2-Hydroxyethyl-ThPP | intracellular | 1.2.4.1, 2.2.1.6, 4.1.1.1 | EcE24377A_0116 or EcE24377A_0079 or EcE24377A_0080 or EcE24377A_4179 or EcE24377A_4180 or EcE24377A_4279 or EcE24377A_4280 or EcE24377A_0117 or EcE24377A_0118 or MetaCyc_GH7P_938_MONOMER or MetaCyc_GH7P_115_MONOMER | -
MNXR4383_i: ATP:oxaloacetate carboxy-lyase (transphosphorylating;phosphoenolpyruvate-forming) | CO(2) + ADP + phosphoenolpyruvate ⇌ ATP + oxaloacetate | intracellular | 4.1.1.49 | EcE24377A_3877 or EcE24377A_4495 or MetaCyc_GH7P_3856_MONOMER | -
MNXR3464_i: (S)-malate:NAD+ oxidoreductase | H(+) + NADH(2-) + oxaloacetate ⇌ NAD(+) + (S)-malate | intracellular | 1.1.1.299, 1.1.1.37, 1.1.1.38 | EcE24377A_3719 or MetaCyc_GH7P_3697_MONOMER | -
MNXR2338_i: (S)-malate hydro-lyase (fumarate-forming) | H2O + fumarate(2-) ⇌ (S)-malate | intracellular | 4.2.1.2 | EcE24377A_1818 or EcE24377A_1820 or EcE24377A_4676 or MetaCyc_GH7P_1804_MONOMER or MetaCyc_GH7P_1805_MONOMER or MetaCyc_GH7P_4657_MONOMER | -
MNXR3470_i: (S)-malate:NAD+ oxidoreductase (decarboxylating) | NAD(+) + (S)-malate ⇌ NADH(2-) + CO(2) + pyruvate | intracellular | 1.1.1.38, 1.1.1.39, 1.1.1.40, 4.1.1.3 | EcE24377A_1661 or EcE24377A_2741 or MetaCyc_GH7P_1648_MONOMER | -
MNXR4381_i: phosphate:oxaloacetate carboxy-lyase (adding phosphate;phosphoenolpyruvate-forming) | H(+) + oxaloacetate + phosphate ⇌ CO(2) + H2O + phosphoenolpyruvate | intracellular | 4.1.1.31 | EcE24377A_4495 or EcE24377A_3877 | -
MNXR3471_i: (S)-Malate:NADP+ oxidoreductase(oxaloacetate-decarboxylating) | CO(2) + pyruvate + NADPH ⇌ NADP(+) + (S)-malate | intracellular | 1.1.1.38, 1.1.1.39, 1.1.1.40, 4.1.1.3 | EcE24377A_2741 or MetaCyc_GH7P_2722_MONOMER | -
MNXR59231_i: (S)-Malate:(acceptor) oxidoreductase | H(+) + FAD + (S)-malate ⇌ H(+) + FADH2 + oxaloacetate | intracellular | 1.1.5.4, 1.1.99.16 | EcE24377A_2509 | -
MNXR6946_i: (S)-Lactate:oxaloacetate oxidoreductase | pyruvate + (S)-malate ⇌ (S)-lactate + oxaloacetate | intracellular | 1.1.99.7 | EcE24377A_4109 | -
MNXR3204_i: (S)-lactaldehyde:NAD+ oxidoreductase | H2O + (S)-lactaldehyde + NAD(+) ⇌ 2 H(+) + NADH(2-) + (S)-lactate | intracellular | 1.2.1.-, 1.2.1.21, 1.2.1.22 | EcE24377A_1596 or MetaCyc_GH7P_1584_MONOMER | -
MNXR3190_i: (S)-Lactate:ferricytochrome-c 2-oxidoreductase | 2 H(+) + pyruvate + 2 ferrocytochrome c ⇌ (S)-lactate + 2 ferricytochrome c | intracellular | 1.1.2.3 | EcE24377A_4109 | -
MNXR3215_i: (S)-Lactate:NAD+ oxidoreductase | H(+) + NADH(2-) + pyruvate ⇌ (S)-lactate + NAD(+) | intracellular | 1.1.1.27 | EcE24377A_4109 or MetaCyc_GH7P_3697_MONOMER | -
MNXR60456_i: enzyme N6-(dihydrolipoyl)lysine:NAD+ oxidoreductase | H(+) + NADH(2-) + Enzyme N6-(lipoyl)lysine ⇌ dihydrolipoylprotein + NAD(+) | intracellular | 1.8.1.4 | EcE24377A_0118 or EcE24377A_0752 or EcE24377A_0753 or EcE24377A_0116 or EcE24377A_0117 | -
MNXR353_i: acetaldehyde:NAD+ oxidoreductase (CoA-acetylating) | H(+) + NADH(2-) + acetyl-CoA(4-) ⇌ CoA + acetaldehyde + NAD(+) | intracellular | 1.2.1.10 | EcE24377A_0375 or EcE24377A_1389 or EcE24377A_2732 or MetaCyc_GH7P_1560_MONOMER or MetaCyc_GH7P_4063_MONOMER or MetaCyc_GH7P_373_MONOMER | -
MNXR657_i: Acetaldehyde:NAD+ oxidoreductase | H2O + acetaldehyde + NAD(+) ⇌ 2 H(+) + NADH(2-) + acetate | intracellular | 1.17.1.4, 1.2.1.18, 1.2.1.19, 1.2.1.21, 1.2.1.22, 1.2.1.24, 1.2.1.28, 1.2.1.3, 1.2.1.31, 1.2.1.32, 1.2.1.36, 1.2.1.39, 1.2.1.41, 1.2.1.46, 1.2.1.47, 1.2.1.48, 1.2.1.5, 1.2.1.69, 1.2.1.8, 1.5.1.12 | MetaCyc_GH7P_1560_MONOMER or MetaCyc_GH7P_4063_MONOMER | -
MNXR390_i: ATP:acetate phosphotransferase | acetyl phosphate(2-) + ADP ⇌ acetate + ATP | intracellular | 2.7.2.1, 2.7.2.15 | EcE24377A_2590 or MetaCyc_GH7P_2571_MONOMER | -
MNXR35807_i: pyruvate:ubiquinone oxidoreductase | H2O + pyruvate + Ubiquinone ⇌ CO(2) + acetate + Ubiquinol | intracellular | 1.2.5.1 | EcE24377A_0944 | -
MNXR56306_i: ATP:acetate adenylyltransferase | H(+) + acetate + ATP ⇌ diphosphate(3-) + acetyl AMP | intracellular | 6.2.1.1 | EcE24377A_4625 | -
MNXR56276_i: acetyl adenylate:CoA acetyltransferase | H(+) + AMP + acetyl-CoA(4-) ⇌ CoA + acetyl AMP | intracellular | 6.2.1.1 | EcE24377A_4625 | -
MNXR8294_i: diphosphate:acetate phosphotransferase | acetyl phosphate(2-) + phosphate ⇌ diphosphate(3-) + acetate | intracellular | 2.7.2.12 | EcE24377A_2590 | -
MNXR9724_i: Acetate:CoA ligase (ADP-forming) | CoA + acetate + ATP ⇌ acetyl-CoA(4-) + ADP + phosphate | intracellular | 6.2.1.13 | EcE24377A_4625 | -
MNXR3135_i: acetyl-CoA:3-methyl-2-oxobutanoate C-acetyltransferase (thioester-hydrolysing, carboxymethyl-forming) | H2O + acetyl-CoA(4-) + 3-methyl-2-oxobutanoate ⇌ H(+) + CoA + (2S)-2-isopropylmalate(2-) | intracellular | 2.3.3.13, 4.1.3.12 | EcE24377A_0077 or MetaCyc_GH7P_77_MONOMER | -
MNXR4502_i: acetyl-CoA:phosphate acetyltransferase | CoA + acetyl phosphate(2-) ⇌ acetyl-CoA(4-) + phosphate | intracellular | 2.3.1.8 | EcE24377A_2591 or EcE24377A_2735 or MetaCyc_GH7P_2572_MONOMER or MetaCyc_GH7P_2716_MONOMER | -
MNXR4175_i: Acetyl-CoA:formate C-acetyltransferase | CoA + pyruvate ⇌ acetyl-CoA(4-) + formate | intracellular | 1.97.1.4, 2.3.1.54 | EcE24377A_0894 or EcE24377A_1000 or EcE24377A_3588 or EcE24377A_4490 or EcE24377A_0116 or EcE24377A_0117 or EcE24377A_0118 or MetaCyc_GH7P_888_MONOMER or MetaCyc_GH7P_993_MONOMER or MetaCyc_GH7P_3569_MONOMER or MetaCyc_GH7P_4469_MONOMER | -
MNXR3388_i: acetyl-CoA:glyoxylate C-acetyltransferase (thioester-hydrolysing, carboxymethyl-forming) | H2O + acetyl-CoA(4-) + glyoxylate ⇌ H(+) + CoA + (S)-malate | intracellular | 2.3.3.9, 4.1.3.2 | EcE24377A_3435 or EcE24377A_4556 or MetaCyc_GH7P_3416_MONOMER or MetaCyc_GH7P_4539_MONOMER | -
MNXR3468_i: (S)-malate:NADP+ oxidoreductase | H(+) + oxaloacetate + NADPH ⇌ NADP(+) + (S)-malate | intracellular | 1.1.1.299, 1.1.1.82 | EcE24377A_3719 | -
MNXR358_i: Acetyl-CoA:carbon-dioxide ligase (ADP-forming) | H(+) + malonyl-CoA(5-) + ADP + phosphate ⇌ acetyl-CoA(4-) + ATP + bicarbonate | intracellular | 6.4.1.2 | EcE24377A_0189 or EcE24377A_2610 or EcE24377A_3739 or EcE24377A_3740 | -
MNXR56605_i: pyruvate:ferredoxin 2-oxidoreductase (CoA-acetylating) | H(+) + CO(2) + reduced ferredoxin + acetyl-CoA(4-) ⇌ CoA + oxidized ferredoxin + pyruvate | intracellular | 1.2.7.-, 1.2.7.1 | EcE24377A_0116 or EcE24377A_0117 or EcE24377A_0118 or EcE24377A_0894 or EcE24377A_1000 or EcE24377A_3588 or EcE24377A_4490 or EcE24377A_1561 | -
MNXR4545_i: ATP:pyruvate 2-O-phosphotransferase | pyruvate + ATP ⇌ H(+) + ADP + phosphoenolpyruvate | intracellular | 2.7.1.40 | EcE24377A_1892 or EcE24377A_2084 or EcE24377A_2802 or EcE24377A_1919 or MetaCyc_GH7P_1877_MONOMER or MetaCyc_GH7P_2069_MONOMER | -
MNXR4414_i: ATP:pyruvate,water phosphotransferase | H2O + pyruvate + ATP ⇌ 2 H(+) + AMP + phosphoenolpyruvate + phosphate | intracellular | 2.7.9.2 | EcE24377A_1919 or EcE24377A_1892 or EcE24377A_2084 or MetaCyc_GH7P_1904_MONOMER | -
MNXR15015_i: NTP:pyruvate O2-phosphotransferase | pyruvate + ribonucleoside triphosphate ⇌ ribonucleoside diphosphate + phosphoenolpyruvate | intracellular | 2.7.1.40 | EcE24377A_1892 or EcE24377A_2084 or EcE24377A_1919 | -
MNXR55831_i: GTP:oxaloacetate carboxy-lyase (adding GTP;phosphoenolpyruvate-forming) | H(+) + oxaloacetate + GTP ⇌ CO(2) + GDP(2-) + phosphoenolpyruvate | intracellular | 4.1.1.32 | EcE24377A_3877 or EcE24377A_4495 | -
MNXR57656_i: ITP:oxaloacetate carboxy-lyase (adding ITP; phosphoenolpyruvate-forming) | H(+) + CO(2) + phosphoenolpyruvate + IDP ⇌ ITP(3-) + oxaloacetate | intracellular | 4.1.1.32, 4.1.1.49 | EcE24377A_3877 or EcE24377A_4495 | -
MNXR10051_i: pyruvaldehyde:NAD+ oxidoreductase | H2O + methylglyoxal + NAD(+) ⇌ 2 H(+) + NADH(2-) + pyruvate | intracellular | 1.2.1.22, 1.2.1.23, 1.2.1.8 | EcE24377A_1596 | -
MNXR3212_i: (R)-Lactate:NAD+ oxidoreductase | H(+) + NADH(2-) + pyruvate ⇌ (R)-lactate + NAD(+) | intracellular | 1.1.1.28 | EcE24377A_1565 or EcE24377A_2423 or MetaCyc_GH7P_1553_MONOMER or MetaCyc_GH7P_2406_MONOMER | -
MNXR2772_i: (R)-S-Lactoylglutathione hydrolase | H(+) + (R)-lactate + glutathione ⇌ (R)-S-lactoylglutathionate(1-) + H2O | intracellular | 3.1.2.6 | EcE24377A_0217 or MetaCyc_GH7P_217_MONOMER | -
MNXR3231_i: (R)-S-Lactoylglutathione methylglyoxal-lyase (isomerizing) | methylglyoxal + glutathione ⇌ (R)-S-lactoylglutathionate(1-) | intracellular | 4.4.1.5 | EcE24377A_1862 or MetaCyc_GH7P_1847_MONOMER | -
MNXR3205_i: (R)-Lactaldehyde:NAD+ 2-oxidoreductase | H2O + NAD(+) + (R)-lactaldehyde ⇌ 2 H(+) + NADH(2-) + (R)-lactate | intracellular | 1.2.1.21, 1.2.1.23 | - | -
MNXR35686_i: Succinate:ubiquinone oxidoreductase | succinate(2-) + Ubiquinone ⇌ Ubiquinol + fumarate(2-) | intracellular | 1.3.5.1 | EcE24377A_0748 or EcE24377A_0749 or EcE24377A_0750 or EcE24377A_0751 or EcE24377A_4710 or EcE24377A_4711 or EcE24377A_4712 or EcE24377A_4713 | -